One subsystem of FNEB6-bin-3 (celawson87/reverseEcology), a genome-scale metabolic model of an organism or community that the file does not name: 5 reactions and 3 genes.
The model file names no subsystems; reactions are grouped by the subsystem or pathway that their identifiers have in BiGG, VMH, KEGG or MetaCyc, so a group may be only a fragment of its pathway.

1. sn-Glycero-3-phosphocholine glycerophosphohydrolase, EC 3.1.4.2, 3.1.4.46
   H2O + Glycerophosphocholine -> H+ + Glycerol-3-phosphate + Choline  (cytosol)
   Genes: FNEB6-bin-3_CDS_1993

2. sn-Glycerol-3-phosphate:NADP+ 2-oxidoreductase, EC 1.1.1.94
   NADP + Glycerol-3-phosphate <-> NADPH + H+ + Glycerone-phosphate  (cytosol)
   Genes: FNEB6-bin-3_CDS_2176 or FNEB6-bin-3_CDS_2176

3. sn-Glycerol-3-phosphate:NAD+ 2-oxidoreductase, EC 1.1.1.8, 1.1.1.94
   NAD + Glycerol-3-phosphate <-> NADH + H+ + Glycerone-phosphate  (cytosol)
   Genes: FNEB6-bin-3_CDS_2176 or FNEB6-bin-3_CDS_2176

4. CTP:ethanolamine-phosphate cytidylyltransferase, EC 2.7.7.14
   CTP + Phosphoethanolamine <-> PPi + CDPethanolamine  (cytosol)
   Genes: FNEB6-bin-3_CDS_945

5. sn-Glycero-3-phosphoethanolamine glycerophosphohydrolase, EC 3.1.4.2, 3.1.4.46
   H2O + Glycerophosphoethanolamine -> H+ + Glycerol-3-phosphate + Aminoethanol  (cytosol)
   Genes: FNEB6-bin-3_CDS_1993

Genes: FNEB6-bin-3_CDS_2176, FNEB6-bin-3_CDS_1993, FNEB6-bin-3_CDS_945

Subsystem: Glycerophospholipid metabolism